One subsystem of Bordetella_SEED_model (cristalzucsd/Achromobacter_xylosoxidans), a genome-scale metabolic model of Achromobacter: 13 reactions and 11 genes.
The model file names no subsystems; reactions are grouped by the subsystem or pathway that their identifiers have in BiGG, VMH, KEGG or MetaCyc, so a group may be only a fragment of its pathway.

- H+ + NADPH + 1-Hydroxy-2-methyl-2-butenyl 4-diphosphate -> H2O + NADP + DMAPP in the cytosol_0. dimethyallyl diphosphate NADP plus oxidoreductase (EC 1.17.1.2), encoded by fig or 222.273.peg.1620. PROTEIN_ASSOCIATION:fig|222.273.peg.1620
- Isopentenyldiphosphate + DMAPP -> PPi + H+ + Geranyldiphosphate in the cytosol_0. GPPSYN RXN (EC 2.5.1.1), encoded by unknown gene and fig or 222.273.peg.5672 and unknown gene and fig or 222.273.peg.1669. PROTEIN_ASSOCIATION:(Unknown and fig|222.273.peg.5672 and Unknown and fig|222.273.peg.1669)
- Isopentenyldiphosphate + Geranyldiphosphate -> PPi + H+ + Farnesyldiphosphate in the cytosol_0. Geranyl diphosphate isopentenyl diphosphate geranyltrans transferase (EC 2.5.1.10), encoded by (fig or 222.273.peg.1669 and unknown gene and fig or 222.273.peg.5672 and unknown gene) or fig or 222.273.peg.1669. PROTEIN_ASSOCIATION:((fig|222.273.peg.1669 and Unknown and fig|222.273.peg.5672 and Unknown) or fig|222.273.peg.1669)
- Isopentenyldiphosphate + Farnesyldiphosphate -> PPi + H+ + Geranylgeranyl diphosphate in the cytosol_0. trans trans Farnesyl diphosphate isopentenyl diphosphate farnesyltranstransferase (EC 2.5.1.29), encoded by fig or 222.273.peg.5672 or fig or 222.273.peg.4020. PROTEIN_ASSOCIATION:(fig|222.273.peg.5672 or fig|222.273.peg.4020)
- 8 Isopentenyldiphosphate + Farnesyldiphosphate <-> 8 PPi + 8 H+ + Bactoprenyl diphosphate in the cytosol_0. Undecaprenyl diphosphate synthase (EC 2.5.1.31), encoded by fig or 222.273.peg.2650. PROTEIN_ASSOCIATION:fig|222.273.peg.2650
- NADP + 2-C-methyl-D-erythritol4-phosphate <-> H+ + NADPH + 1-deoxy-D-xylulose5-phosphate in the cytosol_0. 1 Deoxy D xylulose 5 phosphate isomeroreductase (EC 1.1.1.267), encoded by fig or 222.273.peg.2652. PROTEIN_ASSOCIATION:fig|222.273.peg.2652
- H+ + NADH + 1-Hydroxy-2-methyl-2-butenyl 4-diphosphate -> H2O + NAD + DMAPP in the cytosol_0. R08210 (EC 1.17.1.2), encoded by fig or 222.273.peg.1620. PROTEIN_ASSOCIATION:fig|222.273.peg.1620
- H+ + NADH + 1-Hydroxy-2-methyl-2-butenyl 4-diphosphate -> H2O + NAD + Isopentenyldiphosphate in the cytosol_0. isopentenyl diphosphate NAD plus oxidoreductase (EC 1.17.1.2), encoded by fig or 222.273.peg.1620. PROTEIN_ASSOCIATION:fig|222.273.peg.1620
- CoA + 2 NAD + Mevalonic acid <-> 2 H+ + 2 NADH + HMG-CoA in the cytosol_0. Mevalonate NAD plus oxidoreductase CoA acetylating (EC 1.1.1.88), encoded by fig or 222.273.peg.2764. PROTEIN_ASSOCIATION:fig|222.273.peg.2764
- CTP + 2-C-methyl-D-erythritol4-phosphate <-> PPi + 4--cytidine5-diphospho-2-C-methyl-D-erythritol in the cytosol_0. CTP 2 C Methyl D erythritol 4 phosphate cytidylyltransferase (EC 2.7.7.60), encoded by fig or 222.273.peg.1336. PROTEIN_ASSOCIATION:fig|222.273.peg.1336
- ATP + 4--cytidine5-diphospho-2-C-methyl-D-erythritol <-> H+ + ADP + 2-phospho-4--cytidine5-diphospho-2-C-methyl-D-erythritol in the cytosol_0. ATP 4 Cytidine 5 diphospho 2 C methyl D erythritol 2 phosphotransferase (EC 2.7.1.148), encoded by fig or 222.273.peg.5324. PROTEIN_ASSOCIATION:fig|222.273.peg.5324
- 2-phospho-4--cytidine5-diphospho-2-C-methyl-D-erythritol <-> CMP + 2-C-methyl-D-erythritol2-4-cyclodiphosphate in the cytosol_0. 2 Phospho 4 cytidine 5 diphospho 2 C methyl D erythritol CMP lyase cyclizing (EC 4.6.1.12), encoded by fig or 222.273.peg.1337. PROTEIN_ASSOCIATION:fig|222.273.peg.1337
- H+ + NADPH + 1-Hydroxy-2-methyl-2-butenyl 4-diphosphate -> H2O + NADP + Isopentenyldiphosphate in the cytosol_0. isopentenyl diphosphate NADP plus oxidoreductase (EC 1.17.1.2), encoded by fig or 222.273.peg.1620. PROTEIN_ASSOCIATION:fig|222.273.peg.1620

Subsystem: Terpenoid backbone biosynthesis